Cardiolipin Biosynthesis CL(16:0/16:0/20:3(11Z,14Z,17Z)/18:4(6Z,9Z,12Z,15Z)) (SMP0223418)

Organism: Homo sapiens
Category: Metabolite Pathway / Metabolic

Summary:
Cardiolipin (CL) is an important component of the inner mitochondrial membrane where it constitutes about 20% of the total lipid composition. It is essential for the optimal function of numerous enzymes that are involved in mitochondrial energy metabolism (Wikipedia). Cardiolipin biosynthesis occurs mainly in the mitochondria, but there also exists an alternative synthesis route for CDP-diacylglycerol that takes place in the endoplasmic reticulum. This second route may supplement this pathway. All membrane-localized enzymes are coloured dark green in the image. First, dihydroxyacetone phosphate (or glycerone phosphate) from glycolysis is used by the cytosolic enzyme glycerol-3-phosphate dehydrogenase [NAD(+)] to synthesize sn-glycerol 3-phosphate. Second, the mitochondrial outer membrane enzyme glycerol-3-phosphate acyltransferase esterifies an acyl-group to the sn-1 position of sn-glycerol 3-phosphate to form 1-acyl-sn-glycerol 3-phosphate (lysophosphatidic acid or LPA). Third, the enzyme 1-acyl-sn-glycerol-3-phosphate acyltransferase converts LPA into phosphatidic acid (PA or 1,2-diacyl-sn-glycerol 3-phosphate) by esterifying an acyl-group to the sn-2 position of the glycerol backbone. PA is then transferred to the inner mitochondrial membrane to continue cardiolipin synthesis. Fourth, magnesium-dependent phosphatidate cytidylyltransferase catalyzes the conversion of PA into CDP-diacylglycerol. Fifth, CDP-diacylglycerol--glycerol-3-phosphate 3-phosphatidyltransferase synthesizes phosphatidylglycerophosphate (PGP). Sixth, phosphatidylglycerophosphatase and protein-tyrosine phosphatase dephosphorylates PGP to form phosphatidylglycerol (PG). Last, cardiolipin synthase catalyzes the synthesis of cardiolipin by transferring a phosphatidyl group from a second CDP-diacylglycerol to PG. It requires a divalent metal cation cofactor.

Reactions among these elements:
1. Dihydroxyacetone phosphate + NADH => Glycerol 3-phosphate + NAD; catalyst: Glycerol-3-phosphate dehydrogenase [NAD(+)], cytoplasmic (GPD1)

Proteins:
Glycerol-3-phosphate dehydrogenase [NAD(+)], cytoplasmic (GPD1, P21695); 1-Acyl-sn-glycerol-3-phosphate acyltransferase epsilon (AGPAT5, Q9NUQ2); Phosphatidate cytidylyltransferase 2 (CDS2, O95674); CDP-diacylglycerol--glycerol-3-phosphate 3-phosphatidyltransferase, mitochondrial (PGS1, Q32NB8); Phosphatidylglycerophosphatase and protein-tyrosine phosphatase 1 (PTPMT1, Q8WUK0); Cardiolipin synthase (CRLS1, Q9UJA2); Glycerol-3-phosphate acyltransferase

Genes in the diagram:
GPAM

Metabolites:
CDP-DG(14:0/14:0); CDP-DG(16:0/14:0); Coenzyme A; Cytidine monophosphate; Cytidine triphosphate; Dihydroxyacetone phosphate; Glycerol 3-phosphate; Hydrogen Ion; LysoPA(16:0/0:0); NAD; NADH; Oleoyl-CoA; PA(16:0/14:0); PG(16:0/16:0); PGP(16:0/14:0); Phosphate; Pyrophosphate; Tetradecanoyl-CoA ; Water

References:
PMID 16678169, PMID 21173190, PMID 22409430, PMID 18238778, PMID 16460752, PMID 24549054, PMID 7772607, PMID 14702039, PMID 17974005